ecModel_batch (SysBioChalmers/EnzymeConstrained_humanModels): Cholesterol biosynthesis 2
Organism: Homo sapiens
4 reactions and 3 genes.

1. (No1) (HMR_1533No1)
   5alpha-cholesta-7,24-dien-3beta-ol [cytosol] + H+ [cytosol] + NADPH [cytosol] + 0.0016244 prot_Q15392 [extracellular] → lathosterol [cytosol] + NADP+ [cytosol]
   Genes: DHCR24

2. (No1) (HMR_1557No1)
   H+ [cytosol] + lathosterol [cytosol] + NADH [cytosol] + O2 [cytosol] + 0.00079365 prot_O75845 [extracellular] → 2 H2O [cytosol] + NAD+ [cytosol] + provitamin D3 [cytosol]
   Genes: SC5D

3. (No1) (HMR_1565No1)
   H+ [cytosol] + NADPH [cytosol] + provitamin D3 [cytosol] + 0.50547 prot_Q9UBM7 [extracellular] → cholesterol [cytosol] + NADP+ [cytosol]
   Genes: DHCR7

4. (No1) (HMR_1558No1)
   H+ [cytosol] + lathosterol [cytosol] + NADPH [cytosol] + O2 [cytosol] + 0.00079365 prot_O75845 [extracellular] → 2 H2O [cytosol] + NADP+ [cytosol] + provitamin D3 [cytosol]
   Genes: SC5D

Genes: DHCR24, SC5D, DHCR7